One subsystem of BiGGr 562_34086, a genome-scale metabolic model of Escherichia coli (genome 562.34086): 5 reactions and 7 genes.
The model file names no subsystems; reactions are grouped by the subsystem or pathway that their identifiers have in BiGG, VMH, KEGG or MetaCyc, so a group may be only a fragment of its pathway.

- 5-amino-6-(D-ribitylamino)uracil + (2S)-2-hydroxy-3-oxobutyl phosphate(2-) => 6,7-dimethyl-8-(1-D-ribityl)lumazine + 2 H2O + phosphate in the cytosol. riboflavin synthase, encoded by NAKBLPNE_00002.
- ATP(4-) + pyridoxal => ADP(3-) + hydron + pyridoxal 5'-phosphate(2-) in the cytosol. pyridoxal kinase, encoded by NAKBLPNE_02706 or NAKBLPNE_03973.
- 2 hydron + 2 superoxide => hydrogen peroxide + dioxygen in the cytosol. superoxide dismutase, encoded by NAKBLPNE_00979 or NAKBLPNE_03993.
- 5-(2-hydroxyethyl)-4-methylthiazole + ATP(4-) => 4-methyl-5-(2-phosphonatooxyethyl)thiazole(2-) + ADP(3-) + hydron in the cytosol. hydroxyethylthiazole kinase, encoded by NAKBLPNE_04644.
- (R)-4'-phosphonatopantothenate(3-) + CTP(4-) + L-cysteine zwitterion => N-[(R)-4-phosphonatopantothenoyl]-L-cysteinate(3-) + cytidine 5'-monophosphate(2-) + hydron + diphosphate(3-) in the cytosol. phosphopantothenate-cysteine ligase, encoded by NAKBLPNE_01374.

Subsystem: Cofactor and Prosthetic Group Metabolism